32019.101 (emmamglass/PATHGENN): genome-scale metabolic model of Campylobacter fetus subsp. fetus
File 32019.101.sbml in the GitHub repository emmamglass/PATHGENN.

The model has 846 reactions, 919 metabolites and 623 genes. Metabolites by compartment: cytosol 870, extracellular 49.
The model file names no subsystems; reactions are grouped by the subsystem or pathway that their identifiers have in BiGG, VMH, KEGG or MetaCyc, so a group may be only a fragment of its pathway.

Subsystems (reactions, genes):
- Reactions with no subsystem: 76, 96
- Purine metabolism: 59, 61
- Exchange and demand reactions: 50, 0
- Transport: 43, 0
- Fatty acid biosynthesis: 40, 13
- Pyrimidine metabolism: 37, 35
- Arginine and proline metabolism: 25, 22
- Alanine, aspartate and glutamate metabolism: 19, 24
- Lipopolysaccharide biosynthesis: 19, 19
- Phenylalanine, tyrosine and tryptophan biosynthesis: 18, 21
- Glycolysis / Gluconeogenesis: 18, 21
- Folate biosynthesis: 17, 19
- Glycine, serine and threonine metabolism: 17, 18
- Cysteine and methionine metabolism: 17, 16
- Amino sugar and nucleotide sugar metabolism: 16, 17
- Glycerophospholipid metabolism: 16, 12
- Valine, leucine and isoleucine biosynthesis: 16, 9
- Pantothenate and CoA biosynthesis: 15, 13
- Ubiquinone and other terpenoid-quinone biosynthesis: 15, 26
- Porphyrin and chlorophyll metabolism: 15, 21
- Nicotinate and nicotinamide metabolism: 14, 14
- Pentose phosphate pathway: 12, 15
- Lysine biosynthesis: 12, 13
- Histidine metabolism: 11, 11
- Terpenoid backbone biosynthesis: 11, 9
- Citrate cycle (TCA cycle): 10, 16
- Riboflavin metabolism: 9, 8
- Valine, leucine and isoleucine degradation: 8, 3
- Pyruvate metabolism: 8, 10
- Glyoxylate and dicarboxylate metabolism: 8, 20
- Vitamin B6 metabolism: 8, 6
- One carbon pool by folate: 8, 9
- Fructose and mannose metabolism: 8, 10
- Nitrogen metabolism: 7, 13
- Phenylalanine metabolism: 7, 9
- Glutathione metabolism: 7, 6
- Thiamine metabolism: 7, 9
- Biotin metabolism: 7, 6
- Peptidoglycan biosynthesis: 6, 6
- Selenocompound metabolism: 6, 17
- Sulfur metabolism: 6, 7
- Aminobenzoate degradation: 6, 6
- Methane metabolism: 6, 8
- Glucosinolate biosynthesis: 6, 1
- Propanoate metabolism: 5, 6
- Limonene and pinene degradation: 5, 2
- Chlorocyclohexane and chlorobenzene degradation: 5, 1
- Tryptophan metabolism: 4, 9
- D-Alanine metabolism: 4, 5
- D-Glutamine and D-glutamate metabolism: 3, 3
- Nitrotoluene degradation: 3, 2
- Pentose and glucuronate interconversions: 3, 3
- Ether lipid metabolism: 3, 3
- Monoterpenoid biosynthesis: 3, 1
- Phenylpropanoid biosynthesis: 3, 2
- molybdenum cofactor biosynthesis: 2, 6
- Glycerolipid metabolism: 2, 3
- Aminoacyl-tRNA biosynthesis: 2, 3
- Benzoate degradation: 2, 4
- Lysine degradation: 2, 2
- Fluorobenzoate degradation: 2, 1
- Toluene degradation: 2, 1
- Cyanoamino acid metabolism: 2, 1
- Styrene degradation: 2, 2
- Taurine and hypotaurine metabolism: 2, 2
- beta-Alanine metabolism: 2, 3
- Drug metabolism - other enzymes: 2, 3
- Carbon fixation in photosynthetic organisms: 2, 4
- Starch and sucrose metabolism: 2, 3
- D-Arginine and D-ornithine metabolism: 2, 1
- pyoverdine I biosynthesis: 2, 0
- capsaicin biosynthesis: 2, 0
- Kdo transfer to lipid IVA III (Chlamydia): 1, 4
- Xylene degradation: 1, 2
- C5-Branched dibasic acid metabolism: 1, 2
- Caprolactam degradation: 1, 1
- pyruvate fermentation to acetate and lactate I: 1, 1
- Butirosin and neomycin biosynthesis: 1, 1
- Biosynthesis of type II polyketide products: 1, 1
- superpathway of (Kdo)2-lipid A biosynthesis: 1, 1
- Biosynthesis of ansamycins: 1, 3
- Chloroalkane and chloroalkene degradation: 1, 1
- Glycosphingolipid biosynthesis - ganglio series: 1, 1
- Biosynthesis of unsaturated fatty acids: 1, 3
- superpathway of seleno-compound metabolism: 1, 1
- Sphingolipid metabolism: 1, 1
- Steroid hormone biosynthesis: 1, 1
- benzoyl-CoA degradation I (aerobic): 1, 1
- Phosphonate and phosphinate metabolism: 1, 1
- cyanate degradation: 1, 1
- Galactose metabolism: 1, 1
- S-methyl-5'-thioadenosine degradation III: 1, 1
- Tyrosine metabolism: 1, 1
- L-lysine biosynthesis I: 1, 0
- L-methionine biosynthesis IV (archaea): 1, 0
- iron reduction and absorption: 1, 0
- nitrogen fixation I (ferredoxin): 1, 0

Biomass reaction Biomass Reaction: 0.4 Protein biosynthesis + 0.15 RNA transcription + 0.05 DNA replication + 0.05 Lipid + 0.2 Cofactor Pool + 20 H2O + 20 ATP => Biomass + 20 ADP + 20 Phosphate